One subsystem of KBase model GCF_001314945.1, a genome-scale metabolic model of Apilactobacillus kunkeei: 9 reactions and 3 genes.
The model file names no subsystems; reactions are grouped by the subsystem or pathway that their identifiers have in BiGG, VMH, KEGG or MetaCyc, so a group may be only a fragment of its pathway.

1. 5,6,7,8-tetrahydrobiopterin:NAD+ oxidoreductase, EC 1.5.1.34, 1.6.99.7
   NADH + H+ + Dihydrobiopterin ⇌ NAD + Tetrahydrobiopterin  (cytosol)
   Genes: APS55_RS04000
   KEGG R01793

2. 5,6,7,8-tetrahydrobiopterin:NADP+ oxidoreductase, EC 1.5.1.34
   NADPH + H+ + Dihydrobiopterin ⇌ NADP + Tetrahydrobiopterin  (cytosol)
   Genes: APS55_RS04000
   KEGG R01794

3. chorismate:L-glutamine aminotransferase, EC 2.6.1.85
   L-Glutamine + Chorismate ⇌ L-Glutamate + ADC  (cytosol)
   Genes: APS55_RS03635
   KEGG R01716

4. 7,8-dihydropteroate:L-glutamate ligase (ADP-forming), EC 6.3.2.12, 6.3.2.17
   ATP + L-Glutamate + Dihydropteroate → ADP + Phosphate + H+ + Dihydrofolate  (cytosol)
   Genes: APS55_RS07520
   KEGG R02237

5. Tetrahydrofolate:L-glutamate gamma-ligase (ADP-forming), EC 6.3.2.17
   ATP + L-Glutamate + Tetrahydrofolate → ADP + Phosphate + H+ + THF-L-glutamate  (cytosol)
   Genes: APS55_RS07520
   KEGG R00942

6. 4-amino-4-deoxychorismate pyruvate-lyase, EC 4.1.3.38
   ADC → Pyruvate + H+ + ABEE  (cytosol)
   KEGG R05553

7. 2-amino-4-hydroxy-6-hydroxymethyl-7,8-dihydropteridine:4-aminobenzoate 2-amino-4-hydroxydihydropteridine-6-methenyltransferase, EC 2.5.1.15
   ABEE + 6-hydroxymethyl dihydropterin → H2O + Dihydropteroate  (cytosol)
   KEGG R03066

8. 2-Amino-4-hydroxy-6-(erythro-1,2,3-trihydroxypropyl) dihydropteridine triphosphate phosphohydrolase (alkaline optimum), EC 3.1.3.1
   3 H2O + 7,8-Dihydroneopterin 3'-triphosphate → 3 Phosphate + 3 H+ + Dihydroneopterin  (cytosol)
   KEGG R04620

9. 2-amino-4-hydroxy-6-(D-erythro-1,2,3-trihydroxypropyl)-7,8-dihydropteridine glycolaldehyde-lyase, EC 4.1.2.25
   Dihydroneopterin → Glycolaldehyde + 6-hydroxymethyl dihydropterin  (cytosol)
   KEGG R03504

Subsystem: Folate biosynthesis